Fructose and mannose metabolism in Lactococcus garvieae DCC43
Subsystem of AGORA2 Lactococcus garvieae DCC43, a genome-scale metabolic model of Lactococcus garvieae DCC43, version 2.01. It holds 12 reactions and 22 genes.
Reactions are grouped by the subsystem they have in other AGORA2 strains.

- ATP + Erythritol <-> ADP + D-Erythritol 4-phosphate in the cytoplasm. ATP:erythritol 4-phosphotransferase, encoded by C426_RS08910 or WP_003136794.1 or WP_003136372.1 or C426_RS10590.
- ATP + L-fucose -> ADP + L-Fucose 1-phosphate + proton in the cytoplasm. Fucokinase (EC 2.7.1.52), encoded by C426_RS03560 or WP_003135052.1.
- ATP + D-Mannose -> ADP + proton + D-Mannose 6-phosphate in the cytoplasm. Hexokinase (D-Mannose:ATP) (EC 2.7.1.1, 2.7.1.7), no gene assigned.
- D-Mannose 6-phosphate <-> D-Fructose 6-phosphate in the cytoplasm. Mannose-6-Phosphate Isomerase (EC 5.3.1.8), encoded by WP_003135546.1 or C426_RS05330.
- ADP + D-Fructose 6-phosphate <-> AMP + D-Fructose 1,6-bisphosphate + proton in the cytoplasm. ADP:D-fructose-6-phosphate 1-phosphotransferase, encoded by WP_003134614.1 or C426_RS02010.
- D-Fructose 6-phosphate + ITP(3-) <-> D-Fructose 1,6-bisphosphate + proton + IDP(3-) in the cytoplasm. ITP:D-fructose-6-phosphate 1-phosphotransferase, encoded by C426_RS10445 or C426_RS01160.
- D-Fructose 6-phosphate + UTP -> D-Fructose 1,6-bisphosphate + proton + UDP in the cytoplasm. UTP:D-Fructose-6-Phosphate 1-Phosphotransferase, encoded by C426_RS10445 or C426_RS01160.
- D-glucose <-> D-Fructose in the cytoplasm. xylose isomerase (EC 5.3.1.5), encoded by C426_RS11350 or C426_RS03125 or WP_003134929.1.
- ATP + D-Fructose -> ADP + D-Fructose 1-phosphate + proton in the cytoplasm. Ketohexokinase (EC 2.7.1.3), encoded by C426_RS07535.
- D-Fructose 1-phosphate <-> Dihydroxyacetone phosphate + D-Glyceraldehyde in the cytoplasm. D-Fructose 1-Phosphate D-Glyceraldehyde-3-Phosphate-Lyase (EC 4.1.2.13), encoded by C426_RS01245 or C426_RS06845.
- ATP + D-Glyceraldehyde -> ADP + Glyceraldehyde 3-phosphate + proton in the cytoplasm. Triokinase (EC 2.7.1.28), encoded by C426_RS04745 or WP_003134744.1 or C426_RS02430 or WP_003135391.1.
- D-Tagatose 6-phosphate + UTP <-> proton + D-Tagatose 1,6-biphosphate + UDP in the cytoplasm. UTP:D-Tagatose 6-phosphate 1-phosphotransferase, encoded by C426_RS10445 or C426_RS01160.